Planktothrix_agardhii_NIVA-CYA_34_net_KBase_model (jackmeersman/ComputationalBiologyResearch): Pantothenate and CoA biosynthesis
Organism: Planktothrix agardhii
11 reactions and 8 genes.
The model file names no subsystems; reactions are grouped by the subsystem or pathway that their identifiers have in BiGG, VMH, KEGG or MetaCyc, so a group may be only a fragment of its pathway.

- ATP + PAN <-> ADP + H+ + 4-phosphopantothenate in the cytosol_0. ATP:pantothenate 4'-phosphotransferase (EC 2.7.1.33), encoded by kb|g.215695.CDS.4219.
- CTP + L-Cysteine + 4-phosphopantothenate -> PPi + CMP + 2 H+ + (R)-4'-Phosphopantothenoyl-L-cysteine in the cytosol_0. 4 Phosphopantothenate L cysteine ligase (EC 6.3.2.5), encoded by kb|g.215695.CDS.2894.
- H+ + (R)-4'-Phosphopantothenoyl-L-cysteine -> CO2 + Phosphopantetheine in the cytosol_0. N-[(R)-4'-Phosphopantothenoyl]-L-cysteine carboxy-lyase (EC 4.1.1.36), encoded by (kb|g.215695.CDS.2894) and (kb|g.215695.CDS.2894).
- ATP + Phosphopantetheine <-> PPi + Dephospho-CoA in the cytosol_0. ATP:pantetheine-4'-phosphate adenylyltransferase (EC 2.7.7.3), encoded by kb|g.215695.CDS.2113.
- ATP + Dephospho-CoA -> ADP + CoA + H+ in the cytosol_0. ATP:dephospho-CoA 3'-phosphotransferase (EC 2.7.1.24), encoded by kb|g.215695.CDS.3121.
- ATP + L-Cysteine + 4-phosphopantothenate -> PPi + AMP + 2 H+ + (R)-4'-Phosphopantothenoyl-L-cysteine in the cytosol_0. 4 Phosphopantothenate L cysteine ligase (EC 6.3.2.5, 6.3.2.51), encoded by kb|g.215695.CDS.2894.
- NADP + Pantoate <-> NADPH + H+ + 2-Dehydropantoate in the cytosol_0. Pantoate NADP 2 oxidoreductase (EC 1.1.1.169), encoded by kb|g.215695.CDS.4933.
- H2O + 3-Methyl-2-oxobutanoate + 5-10-Methylenetetrahydrofolate <-> Tetrahydrofolate + 2-Dehydropantoate in the cytosol_0. 5 10 Methylenetetrahydrofolate 3 methyl 2 oxobutanoate hydroxymethyltransferase (EC 2.1.2.11), encoded by ((kb|g.215695.CDS.85)) or ((kb|g.215695.CDS.3409)).
- NADPH + H+ + ALCTT <-> NADP + 2,3-Dihydroxy-isovalerate in the cytosol_0. 2,3-Dihydroxy-3-methylbutanoate:NADP+ oxidoreductase (isomerizing) (EC 1.1.1.86), encoded by ((kb|g.215695.CDS.4933)) or ((kb|g.215695.CDS.4933)).
- 2,3-Dihydroxy-isovalerate -> H2O + 3-Methyl-2-oxobutanoate in the cytosol_0. 2,3-Dihydroxy-3-methylbutanoate hydro-lyase (EC 4.2.1.9), encoded by kb|g.215695.CDS.3748.
- CoA + apo-ACP -> ACP + Adenosine 3-5-bisphosphate in the cytosol_0. CoA:apo-[acyl-carrier-protein] pantetheinephosphotransferase (EC 2.7.8.-, 2.7.8.7), encoded by unknown gene.

Genes: kb|g.215695.CDS.2894, kb|g.215695.CDS.3748, kb|g.215695.CDS.3121, kb|g.215695.CDS.2113, kb|g.215695.CDS.4219, kb|g.215695.CDS.4933, kb|g.215695.CDS.85, kb|g.215695.CDS.3409